TCA cycle I (prokaryotic) in an organism or community that the file does not name
Subsystem of BU (cumbof/muODE), a genome-scale metabolic model of an organism or community that the file does not name. It holds 32 reactions and 9 genes.

reaction | equation | compartment | EC | gene rule | PMID
rxn00248_c0: (S)-malate:NAD+ oxidoreductase | NAD + L-Malate <=> H+ + NADH + Oxaloacetate | cytosol | 1.1.1.37 | CP102263_1_258 | -
rxn00256_c0: acetyl-CoA:oxaloacetate C-acetyltransferase (thioester-hydrolysing) | H2O + Acetyl-CoA + Oxaloacetate => H+ + CoA + Citrate | cytosol | 2.3.3.3, 2.3.3.16, 2.3.3.1 | - | -
rxn00973_c0: citrate hydroxymutase | Citrate <=> Isocitrate | cytosol | 4.2.1.3 | CP102263_1_3742 | -
rxn00198_c0: Isocitrate:NADP+ oxidoreductase (decarboxylating) | NADP + Isocitrate => CO2 + NADPH + 2-Oxoglutarate | cytosol | 1.1.1.42 | CP102263_1_3741 | -
rxn08094_c0: 2-Oxoglutarate dehydrogenase complex | NAD + 2-Oxoglutarate + CoA => CO2 + NADH + Succinyl-CoA | cytosol | 1.8.1.4 | CP102263_1_2654 or CP102263_1_3706 or CP102263_1_930 | -
rxn00285_c0: Succinate:CoA ligase (ADP-forming) | ATP + CoA + Succinate <=> ADP + Phosphate + Succinyl-CoA | cytosol | 6.2.1.5 | - | -
rxn01387_c0: Isocitrate:NADP+ oxidoreductase (decarboxylating) | NADP + Isocitrate <=> H+ + NADPH + Oxalosuccinate | cytosol | 1.1.1.42 | CP102263_1_3741 | -
rxn00199_c0: oxalosuccinate carboxy-lyase (2-oxoglutarate-forming) | H+ + Oxalosuccinate => CO2 + 2-Oxoglutarate | cytosol | 1.1.1.42 | CP102263_1_3741 | -
rxn15278_c0: Isocitrate:NADP+ oxidoreductase | NADP + D-threo-Isocitric acid <=> H+ + NADPH + Oxalosuccinate | cytosol | 1.1.1.42 | CP102263_1_3741 | -
rxn15279_c0: Isocitrate:NADP+ oxidoreductase | NADP + D-erythro-Isocitric acid <=> H+ + NADPH + Oxalosuccinate | cytosol | 1.1.1.42 | CP102263_1_3741 | -
rxn01388_c0: isocitrate hydro-lyase (cis-aconitate-forming) | Isocitrate <=> H2O + cis-Aconitate | cytosol | 4.2.1.3 | CP102263_1_3742 | -
rxn00974_c0: citrate hydro-lyase (cis-aconitate-forming) | Citrate <=> H2O + cis-Aconitate | cytosol | 4.2.1.3 | CP102263_1_3742 | -
rxn15280_c0: isocitrate hydro-lyase (cis-aconitate-forming) | D-threo-Isocitric acid <=> H2O + cis-Aconitate | cytosol | 4.2.1.3 | CP102263_1_3742 | -
rxn15281_c0: isocitrate hydro-lyase (cis-aconitate-forming) | D-erythro-Isocitric acid <=> H2O + cis-Aconitate | cytosol | 4.2.1.3 | CP102263_1_3742 | -
rxn15171_c0: citrate hydroxymutase | Citrate <=> D-threo-Isocitric acid | cytosol | 4.2.1.3 | CP102263_1_3742 | -
rxn15022_c0: Isocitrate:NADP+ oxidoreductase (decarboxylating) | NADP + D-threo-Isocitric acid => CO2 + NADPH + 2-Oxoglutarate | cytosol | 1.1.1.42 | CP102263_1_3741 | -
rxn15172_c0: citrate hydroxymutase | Citrate <=> D-erythro-Isocitric acid | cytosol | 4.2.1.3 | CP102263_1_3742 | -
rxn15023_c0: Isocitrate:NADP+ oxidoreductase (decarboxylating) | NADP + D-erythro-Isocitric acid => CO2 + NADPH + 2-Oxoglutarate | cytosol | 1.1.1.42 | CP102263_1_3741 | -
rxn00264_c0: (S)-Malate:oxygen oxidoreductase | L-Malate + O2 => Oxaloacetate + H2O2 | cytosol | 1.1.5.4 | - | -
rxn00799_c0: (S)-malate hydro-lyase (fumarate-forming) | L-Malate <=> H2O + Fumarate | cytosol | 4.2.1.2 | CP102263_1_1437 | -
rxn08527_c0: fumarate reductase | Fumarate + Menaquinol 8 => Succinate + Menaquinone 8 | cytosol | 1.3.5.1 | CP102263_1_833 or CP102263_1_940 | -
rxn09272_c0: fumarate reductase complex (i.e. FRD, involved in anaerobic respiration, repressed in aerobic respiration) | Succinate + Ubiquinone-8 => Fumarate + Ubiquinol-8 | cytosol | 1.3.5.1 | CP102263_1_833 or CP102263_1_940 | -
rxn08528_c0: fumarate reductase | Fumarate + 2-Demethylmenaquinol 8 => Succinate + 2-Demethylmenaquinone 8 | cytosol | 1.3.5.1 | CP102263_1_833 or CP102263_1_940 | -
rxn09417_c0: Succinic dehydrogenase | Succinate + Ubiquinone-6 => Fumarate + Ubiquinol-6 | cytosol | 1.3.5.1 | CP102263_1_833 or CP102263_1_940 | -
rxn10619_c0: fumarate reductase | Fumarate + Menaquinol6 => Succinate + Menaquinone6 | cytosol | 1.3.5.1 | CP102263_1_833 or CP102263_1_940 | -
rxn13706_c0: succinate dehydrogenase (menaquinol 7:0 proton) | Fumarate [cytosol] + mql7 [extracellular space] <=> Succinate [cytosol] + Menaquinone 7 [extracellular space] | several | 1.3.5.1 | CP102263_1_833 or CP102263_1_940 | -
rxn10985_c0: MDH4 | L-Malate + Menaquinone6 => Oxaloacetate + Menaquinol6 | cytosol | 1.1.5.4 | - | -
rxn13707_c0: succinate dehydrogenase (methylmenaquinol 7: 0proton) | Fumarate [cytosol] + methymenaquinol 7 [extracellular space] => Succinate [cytosol] + methylmenaquinone 7 [extracellular space] | several | 1.3.5.1 | CP102263_1_833 or CP102263_1_940 | -
rxn08901_c0: Malate dehydrogenase (menaquinone 8 as acceptor) | L-Malate + Menaquinone 8 => Oxaloacetate + Menaquinol 8 | cytosol | 1.1.5.4 | - | -
rxn01731_c0: Itaconate:CoA ligase (ADP-forming) | H+ + ATP + CoA + Itaconate <=> ADP + Phosphate + Itaconyl-CoA | cytosol | 6.2.1.5 | - | -
rxn02459_c0: 3-(3,5-Diiodo-4-hydroxyphenyl)lactate:NAD+ oxidoreductase | NAD + 3-(3,5-Diiodo-4-hydroxyphenyl)lactate <=> H+ + NADH + 3,5-Diiodo-4-hydroxyphenylpyruvate | cytosol | 1.1.1.37 | CP102263_1_258 | -
rxn08900_c0: FAD-dependent malate dehydrogenase | L-Malate + Ubiquinone-8 => Oxaloacetate + Ubiquinol-8 | cytosol | 1.1.5.4 | - | -